One subsystem of Shewanella_baltica_S15_bc12_testmultiplegenomes (TheMEMOLab/SalmonMicrobialGenomeAtlas_SMGA), a genome-scale metabolic model of Shewanella baltica: 126 reactions and 105 genes.

- ATP + H2O → ADP + H+ + phosphate in the cytosol. Demand for ATP, Cytosolic, no gene assigned.
- → DNA replication in the cytosol. DNA replication, encoded by Shewanella_baltica_S15_bc12__testmultiplegenomes.RAST.CDS.2072 or (Shewanella_baltica_S15_bc12__testmultiplegenomes.RAST.CDS.5 and Shewanella_baltica_S15_bc12__testmultiplegenomes.RAST.CDS.2 and (Shewanella_baltica_S15_bc12__testmultiplegenomes.RAST.CDS.2691 or Shewanella_baltica_S15_bc12__testmultiplegenomes.RAST.CDS.2690 or Shewanella_baltica_S15_bc12__testmultiplegenomes.RAST.CDS.2692) and Shewanella_baltica_S15_bc12__testmultiplegenomes.RAST.CDS.4052 and Shewanella_baltica_S15_bc12__testmultiplegenomes.RAST.CDS.4145 and Shewanella_baltica_S15_bc12__testmultiplegenomes.RAST.CDS.2558 and Shewanella_baltica_S15_bc12__testmultiplegenomes.RAST.CDS.1044 and (Shewanella_baltica_S15_bc12__testmultiplegenomes.RAST.CDS.2600 or Shewanella_baltica_S15_bc12__testmultiplegenomes.RAST.CDS.2599) and Shewanella_baltica_S15_bc12__testmultiplegenomes.RAST.CDS.2805 and Shewanella_baltica_S15_bc12__testmultiplegenomes.RAST.CDS.2806 and Shewanella_baltica_S15_bc12__testmultiplegenomes.RAST.CDS.1487 and Shewanella_baltica_S15_bc12__testmultiplegenomes.RAST.CDS.2380 and Shewanella_baltica_S15_bc12__testmultiplegenomes.RAST.CDS.1 and Shewanella_baltica_S15_bc12__testmultiplegenomes.RAST.CDS.2764) or Shewanella_baltica_S15_bc12__testmultiplegenomes.RAST.CDS.1661 or Shewanella_baltica_S15_bc12__testmultiplegenomes.RAST.CDS.1268 or Shewanella_baltica_S15_bc12__testmultiplegenomes.RAST.CDS.3309.
- → Protein biosynthesis in the cytosol. Protein biosynthesis, encoded by (Shewanella_baltica_S15_bc12__testmultiplegenomes.RAST.CDS.2293 and Shewanella_baltica_S15_bc12__testmultiplegenomes.RAST.CDS.225 and Shewanella_baltica_S15_bc12__testmultiplegenomes.RAST.CDS.212 and Shewanella_baltica_S15_bc12__testmultiplegenomes.RAST.CDS.1472 and Shewanella_baltica_S15_bc12__testmultiplegenomes.RAST.CDS.218 and Shewanella_baltica_S15_bc12__testmultiplegenomes.RAST.CDS.1198 and Shewanella_baltica_S15_bc12__testmultiplegenomes.RAST.CDS.1396 and Shewanella_baltica_S15_bc12__testmultiplegenomes.RAST.CDS.1254 and Shewanella_baltica_S15_bc12__testmultiplegenomes.RAST.CDS.202 and Shewanella_baltica_S15_bc12__testmultiplegenomes.RAST.CDS.892 and Shewanella_baltica_S15_bc12__testmultiplegenomes.RAST.CDS.229 and Shewanella_baltica_S15_bc12__testmultiplegenomes.RAST.CDS.1267 and Shewanella_baltica_S15_bc12__testmultiplegenomes.RAST.CDS.9 and Shewanella_baltica_S15_bc12__testmultiplegenomes.RAST.CDS.10 and Shewanella_baltica_S15_bc12__testmultiplegenomes.RAST.CDS.228 and Shewanella_baltica_S15_bc12__testmultiplegenomes.RAST.CDS.215 and Shewanella_baltica_S15_bc12__testmultiplegenomes.RAST.CDS.1046 and Shewanella_baltica_S15_bc12__testmultiplegenomes.RAST.CDS.197 and Shewanella_baltica_S15_bc12__testmultiplegenomes.RAST.CDS.226 and Shewanella_baltica_S15_bc12__testmultiplegenomes.RAST.CDS.221 and Shewanella_baltica_S15_bc12__testmultiplegenomes.RAST.CDS.3838 and Shewanella_baltica_S15_bc12__testmultiplegenomes.RAST.CDS.1631 and Shewanella_baltica_S15_bc12__testmultiplegenomes.RAST.CDS.3476 and Shewanella_baltica_S15_bc12__testmultiplegenomes.RAST.CDS.3307 and Shewanella_baltica_S15_bc12__testmultiplegenomes.RAST.CDS.224 and Shewanella_baltica_S15_bc12__testmultiplegenomes.RAST.CDS.223 and Shewanella_baltica_S15_bc12__testmultiplegenomes.RAST.CDS.209 and Shewanella_baltica_S15_bc12__testmultiplegenomes.RAST.CDS.267 and Shewanella_baltica_S15_bc12__testmultiplegenomes.RAST.CDS.2024 and Shewanella_baltica_S15_bc12__testmultiplegenomes.RAST.CDS.4146 and Shewanella_baltica_S15_bc12__testmultiplegenomes.RAST.CDS.198 and Shewanella_baltica_S15_bc12__testmultiplegenomes.RAST.CDS.3475 and Shewanella_baltica_S15_bc12__testmultiplegenomes.RAST.CDS.3827 and Shewanella_baltica_S15_bc12__testmultiplegenomes.RAST.CDS.210 and Shewanella_baltica_S15_bc12__testmultiplegenomes.RAST.CDS.1980 and Shewanella_baltica_S15_bc12__testmultiplegenomes.RAST.CDS.208 and Shewanella_baltica_S15_bc12__testmultiplegenomes.RAST.CDS.1208 and Shewanella_baltica_S15_bc12__testmultiplegenomes.RAST.CDS.4242 and Shewanella_baltica_S15_bc12__testmultiplegenomes.RAST.CDS.29 and Shewanella_baltica_S15_bc12__testmultiplegenomes.RAST.CDS.2973 and Shewanella_baltica_S15_bc12__testmultiplegenomes.RAST.CDS.2400 and Shewanella_baltica_S15_bc12__testmultiplegenomes.RAST.CDS.203 and Shewanella_baltica_S15_bc12__testmultiplegenomes.RAST.CDS.1251 and Shewanella_baltica_S15_bc12__testmultiplegenomes.RAST.CDS.4143 and Shewanella_baltica_S15_bc12__testmultiplegenomes.RAST.CDS.2565 and Shewanella_baltica_S15_bc12__testmultiplegenomes.RAST.CDS.1737 and Shewanella_baltica_S15_bc12__testmultiplegenomes.RAST.CDS.3388 and Shewanella_baltica_S15_bc12__testmultiplegenomes.RAST.CDS.222 and Shewanella_baltica_S15_bc12__testmultiplegenomes.RAST.CDS.2282 and Shewanella_baltica_S15_bc12__testmultiplegenomes.RAST.CDS.230 and Shewanella_baltica_S15_bc12__testmultiplegenomes.RAST.CDS.216 and Shewanella_baltica_S15_bc12__testmultiplegenomes.RAST.CDS.217 and Shewanella_baltica_S15_bc12__testmultiplegenomes.RAST.CDS.3828 and Shewanella_baltica_S15_bc12__testmultiplegenomes.RAST.CDS.3830 and Shewanella_baltica_S15_bc12__testmultiplegenomes.RAST.CDS.213 and Shewanella_baltica_S15_bc12__testmultiplegenomes.RAST.CDS.232 and Shewanella_baltica_S15_bc12__testmultiplegenomes.RAST.CDS.3839 and Shewanella_baltica_S15_bc12__testmultiplegenomes.RAST.CDS.3391 and Shewanella_baltica_S15_bc12__testmultiplegenomes.RAST.CDS.214 and Shewanella_baltica_S15_bc12__testmultiplegenomes.RAST.CDS.211 and Shewanella_baltica_S15_bc12__testmultiplegenomes.RAST.CDS.206 and Shewanella_baltica_S15_bc12__testmultiplegenomes.RAST.CDS.1082 and Shewanella_baltica_S15_bc12__testmultiplegenomes.RAST.CDS.220 and Shewanella_baltica_S15_bc12__testmultiplegenomes.RAST.CDS.219 and Shewanella_baltica_S15_bc12__testmultiplegenomes.RAST.CDS.2291 and Shewanella_baltica_S15_bc12__testmultiplegenomes.RAST.CDS.1981 and Shewanella_baltica_S15_bc12__testmultiplegenomes.RAST.CDS.2290 and Shewanella_baltica_S15_bc12__testmultiplegenomes.RAST.CDS.4723 and Shewanella_baltica_S15_bc12__testmultiplegenomes.RAST.CDS.4243 and Shewanella_baltica_S15_bc12__testmultiplegenomes.RAST.CDS.207) or Shewanella_baltica_S15_bc12__testmultiplegenomes.RAST.CDS.1488 or Shewanella_baltica_S15_bc12__testmultiplegenomes.RAST.CDS.2008 or Shewanella_baltica_S15_bc12__testmultiplegenomes.RAST.CDS.196 or Shewanella_baltica_S15_bc12__testmultiplegenomes.RAST.CDS.199.
- → RNA transcription in the cytosol. RNA transcription, encoded by Shewanella_baltica_S15_bc12__testmultiplegenomes.RAST.CDS.1242 and Shewanella_baltica_S15_bc12__testmultiplegenomes.RAST.CDS.231 and (Shewanella_baltica_S15_bc12__testmultiplegenomes.RAST.CDS.201 or Shewanella_baltica_S15_bc12__testmultiplegenomes.RAST.CDS.200) and Shewanella_baltica_S15_bc12__testmultiplegenomes.RAST.CDS.1078 and (Shewanella_baltica_S15_bc12__testmultiplegenomes.RAST.CDS.200 or Shewanella_baltica_S15_bc12__testmultiplegenomes.RAST.CDS.201) and (Shewanella_baltica_S15_bc12__testmultiplegenomes.RAST.CDS.2050 or Shewanella_baltica_S15_bc12__testmultiplegenomes.RAST.CDS.3310) and (Shewanella_baltica_S15_bc12__testmultiplegenomes.RAST.CDS.2856 or Shewanella_baltica_S15_bc12__testmultiplegenomes.RAST.CDS.2855) and Shewanella_baltica_S15_bc12__testmultiplegenomes.RAST.CDS.4722.
Boundary reactions, cytosol, leaves the system: 5-deoxyribose; 5-Methylthio-D-ribose; KDO(2)-lipid IV(A) with laurate.
Boundary reactions, cytosol, both ways: 4,5-dihydroxy-2,3-pentanedione; Produced biomass.
Boundary reactions, extracellular space, both ways: 2-Demethylmenaquinone 8; 2-Hydroxyphenylacetate; Acetate; Acetoacetate; Acetaldehyde; N-acetyl-D-glucosamine; Adenine; Adenosylcobalamin; D-alanine; L-alanine; S-Adenosyl-L-methionine; Arbutin; L-arginine; L-asparagine; L-aspartate; Biotin; Butyrate; calcium(2+); Cob(I)alamin; Cadmium; Methane; Choline; Citrate; Chloride; Carbon dioxide; Co2+; Cu2+; L-cysteine; Cytidine; 2-deoxyadenosine; Deoxycytidine; laurate; Enterochelin; Ethanol; Fe2+; Fe3+; Fe-enterobactin; Folate; Formate; D-Fructose; Fumarate; galactitol; D-Glucosamine; glycolaldehyde; D-glucose; L-glutamine; L-glutamate; Glycine; glycine betaine; Guanosine; proton; Hydrogen; Water; Bicarbonate; Hexadecanoate (n-C16:0); Hg2+; L-histidine; Hypoxanthine; L-isoleucine; Inosine; potassium; D-lactate; L-lactate; lanosterol; L-leucine; L-lysine; L-malate; Maltose; D-Mannose; methanol; L-methionine; magnesium; Mn2+; D-Mannitol; Menaquinone 8; Nitrous oxide; Sodium; Nicotinate; Ammonium; Nitric oxide; O2; octadecanoate (n-C18:0); Ornithine; oxalate(2-); Lead; L-phenylalanine; Protoheme; hydrogenphosphate; (R)-Pantothenate; Diphosphate; Phosphonate; L-proline; Putrescine; Pyridoxal; Ubiquinone-8; D-ribose; Riboflavin; Salicin; D-glucitol; L-serine; Siroheme; sulfate; Spermidine; Succinate; Sucrose; Thiamin; L-threonine; Thymidine; Trehalose; L-tryptophan; thiosulfate(2-); tetradecanoate (n-C14:0); L-tyrosine; uracil; Uridine; L-valine; Zinc.

Subsystem: Exchange/demand reaction